Pathway: Two-component system - Sulfitobacter sp. PM12
KEGG pathway sulp02020
Organism: Sulfitobacter sp. PM12 (Prokaryotes > Bacteria > Alphaproteobacteria > Sulfitobacter)
The steps and any description are KEGG's general ones. This genome's genes are matched to them by orthology.
Only part of this genome's gene assignments is listed here.
Class: Environmental Information Processing > Signal transduction

Two-component signal transduction systems enable bacteria to sense, respond, and adapt to changes in their environment or in their intracellular state. Each two-component system consists of a sensor protein-histidine kinase (HK) and a response regulator (RR). In the prototypical two-component pathway, the sensor HK phosphorylates its own conserved His residue in response to a signal(s) in the environment. Subsequently, the phosphoryl group of HK is transferred onto a specific Asp residue on the RR. The activated RR can then effect changes in cellular physiology, often by regulating gene expression. Two-component pathways thus often enable cells to sense and respond to stimuli by inducing changes in transcription.

Interactions and regulation (reference wiring, genes placed by orthology)
Succinate/(S)-Malate/L-Aspartate is linked to AADW22_08180 [dctB] (relation type not given).

Genes
ccoN (AADW22_16625): cytochrome c oxidase cbb3-type subunit I [K00404; EC 7.1.1.9]
ccoO (AADW22_16630): cytochrome c oxidase cbb3-type subunit II [K00405]
ccoP (AADW22_16640): cytochrome c oxidase cbb3-type subunit III [K00406]
petA (AADW22_02530): ubiquinol-cytochrome c reductase iron-sulfur subunit [K00411; EC 7.1.1.8]
petB (AADW22_02535): ubiquinol-cytochrome c reductase cytochrome b subunit [K00412]
cydB (AADW22_13705): cytochrome bd ubiquinol oxidase subunit II [K00426; EC 7.1.1.7]
AADW22_17970: acetyl-CoA acetyltransferase [K00626; EC 2.3.1.9]
AADW22_03680: [protein-PII] uridylyltransferase [K00990; EC 2.7.7.59]
ampC (AADW22_08385): beta-lactamase class C [K01467; EC 3.5.2.6]
ctaA (AADW22_10565): heme a synthase [K02259; EC 1.17.99.9]
cpaB (AADW22_04730): pilus assembly protein CpaB [K02279]
AADW22_04715: AAA family ATPase [K02282]
dnaA (AADW22_00005): chromosomal replication initiator protein [K02313]
AADW22_16330: flagellin [K02406]
motA (AADW22_17010): chemotaxis protein MotA [K02556]
uraH (AADW22_00395): 5-hydroxyisourate hydrolase [K07127; EC 3.5.2.17]
msrP (AADW22_00200): methionine sulfoxide reductase catalytic subunit [K07147; EC 1.8.-.-]
phoB (AADW22_10010): two-component system, OmpR family, phosphate regulon response regulator PhoB [K07657]
AADW22_02495: response regulator [K07659]
AADW22_15450: c-type cytochrome [K08738]
AADW22_08180: ATP-binding protein [K10125; EC 2.7.13.3]
AADW22_05200: C4-dicarboxylate TRAP transporter substrate-binding protein [K11688]
AADW22_05995: TRAP transporter substrate-binding protein [K11688]
AADW22_17175: TRAP transporter substrate-binding protein [K11688]
AADW22_08195: TRAP transporter small permease [K11689]
AADW22_14515: TRAP transporter small permease [K11689]
AADW22_15030: TRAP transporter small permease [K11689]
AADW22_16605: TRAP transporter small permease subunit [K11689]
AADW22_17720: TRAP transporter small permease [K11689]
AADW22_16415: TRAP transporter large permease [K11690]
AADW22_12635: TolC family outer membrane protein [K12340]
